Steroid biosynthesis in Saccharomyces cerevisiae S288C
Subsystem of Model Exported from COBRA Toolbox (hongzhonglu/yeast_GEM_multi_omics_analysis), a genome-scale metabolic model of Saccharomyces cerevisiae S288C. It holds 20 reactions and 15 genes.

- oleoyl-CoA + ergosterol → coenzyme A + ergosteryl oleate in the cytoplasm. acyl-CoA:sterol acyltransferase (oleoyl-CoA:ergosterol), ER membrane, encoded by ARE1 [YCR048W] or ARE2 [YNR019W]. rxnDirection curated (PR #227)
- palmitoleoyl-CoA(4-) + ergosterol ⇌ coenzyme A + ergosteryl palmitoleate in the cytoplasm. acyl-CoA:sterol acyltransferase (palmitoleoyl-CoA:ergosterol), ER membrane, encoded by ARE1 [YCR048W] or ARE2 [YNR019W].
- fecosterol → episterol in the cytoplasm. C-8 sterol isomerase, encoded by ERG2 [YMR202W].
- episterol + H+ + NADPH + oxygen → ergosta-5,7,24(28)-trien-3beta-ol + 2 H2O + NADP(+) in the cytoplasm. C-5 sterol desaturase, encoded by ERG3 [YLR056W].
- NADP(+) + zymosterol intermediate 1c → carbon dioxide + NADPH + zymosterol intermediate 2 in the cytoplasm. C-3 sterol dehydrogenase, encoded by ERG26 [YGL001C]. model.S(601,210) curated (PR #222)
- H+ + NADPH + zymosterol intermediate 2 → NADP(+) + zymosterol in the cytoplasm. C-3 sterol keto reductase (zymosterol), encoded by ERG27 [YLR100W].
- oxygen + S-adenosyl-L-methionine + zymosterol → ergosta-5,7,22,24(28)-tetraen-3beta-ol + H+ + 2 H2O + S-adenosyl-L-homocysteine in the cytoplasm. cholestenol delta-isomerase, lumped reaction, no gene assigned.
- ergosta-5,7,22,24(28)-tetraen-3beta-ol + H+ + NADPH → ergosterol + NADP(+) in the cytoplasm. C-s24 sterol reductase, encoded by ERG4 [YGL012W].
- (S)-2,3-epoxysqualene → lanosterol in the cytoplasm. lanosterol synthase, encoded by ERG7 [YHR072W].
- 2 H+ + lanosterol + 3 NADPH + 3 oxygen → 4,4-dimethyl-5alpha-cholesta-8,14,24-trien-3beta-ol + formate + 4 H2O + 3 NADP(+) in the cytoplasm. cytochrome P450 lanosterol 14-alpha-demethylase (NADP), encoded by ERG11 [YHR007C] and NCP1 [YHR042W].
- 4,4-dimethyl-5alpha-cholesta-8,14,24-trien-3beta-ol + H+ + NADPH → 14-demethyllanosterol + NADP(+) in the cytoplasm. C-14 sterol reductase, encoded by ERG24 [YNL280C].
- 14-demethyllanosterol + 5 H+ + 3 oxygen + 6 Ferrocytochrome b5 → 4beta-methylzymosterol-4alpha-carboxylic acid + 4 H2O + 6 Ferricytochrome b5 in the cytoplasm. C-4 sterol methyl oxidase (4,4-dimethylzymosterol), encoded by ERG25 [YGR060W]. model.S(601,217) curated (PR #222)
- 4beta-methylzymosterol-4alpha-carboxylic acid + NAD → 3-dehydro-4-methylzymosterol + carbon dioxide + NADH in the cytoplasm. C-3 sterol dehydrogenase (4-methylzymosterol), encoded by ERG26 [YGL001C]. model.S(601,211) curated (PR #222)
- 3-dehydro-4-methylzymosterol + H+ + NADPH → 4alpha-methylzymosterol + NADP(+) in the cytoplasm. C-3 sterol keto reductase (4-methylzymosterol), encoded by ERG27 [YLR100W].
- 4alpha-methylzymosterol + H+ + NADPH + oxygen → H2O + NADP(+) + zymosterol intermediate 1a in the cytoplasm. C-4 methyl sterol oxidase, encoded by ERG25 [YGR060W].
- H+ + NADPH + oxygen + zymosterol intermediate 1a → 2 H2O + NADP(+) + zymosterol intermediate 1b in the cytoplasm. C-4 methyl sterol oxidase, encoded by ERG25 [YGR060W].
- NADPH + oxygen + zymosterol intermediate 1b → H2O + NADP(+) + zymosterol intermediate 1c in the cytoplasm. C-4 methyl sterol oxidase, encoded by ERG25 [YGR060W]. model.S(601,216) curated (PR #222)
- H+ + NADPH + oxygen + squalene → (S)-2,3-epoxysqualene + H2O + NADP(+) in the cytoplasm. squalene epoxidase (NADP), encoded by ERG1 [YGR175C].
- 2 farnesyl diphosphate + H+ + NADPH → 2 diphosphate + NADP(+) + squalene in the cytoplasm. squalene synthase, encoded by ERG9 [YHR190W].
- ergosterol + UDP-D-glucose → ergosterol 3-beta-D-glucoside + H+ + UDP in the cytoplasm. UDP-glucose:ergosterol glucosyltransferase, encoded by ATG26 [YLR189C].

Genes: ARE1, ARE2, ERG24, ERG26, ERG27, ERG25, ERG3, ERG2, ERG4, ERG11, NCP1, ERG7, ERG1, ERG9, ATG26